SRR9275525.asm1 (Gibbons-Lab/2021_microbiome_course_data): Tyrosine, Tryptophan, and Phenylalanine Metabolism
Organism: an organism or community that the file does not name
20 reactions and 22 genes.
The model file names no subsystems; reactions are grouped by the subsystem or pathway that their identifiers have in BiGG, VMH, KEGG or MetaCyc, so a group may be only a fragment of its pathway.

reaction | equation | compartment | EC | gene rule | PMID
DDPA: 3-deoxy-D-arabino-heptulosonate 7-phosphate synthetase | D-Erythrose 4-phosphate + H2O + Phosphoenolpyruvate => 2-Dehydro-3-deoxy-D-arabino-heptonate 7-phosphate + Phosphate | cytosol | 2.5.1.54 | k141_6_18 or k141_6_19 | -
DHQS: 3-dehydroquinate synthase | 2-Dehydro-3-deoxy-D-arabino-heptonate 7-phosphate => 3-Dehydroquinate + Phosphate | cytosol | 4.2.3.4 | k141_15_111 | -
DHQTi: 3-dehydroquinate dehydratase, irreversible | 3-Dehydroquinate => 3-Dehydroshikimate + H2O | cytosol | 4.2.1.10 | k141_15_110 or k141_15_111 or k141_18_76 | -
SHK3Dr: Shikimate dehydrogenase | 3-Dehydroshikimate + H+ + NADPH <=> NADP+ + Shikimate | cytosol | 1.1.1.25, 1.1.1.282 | k141_15_111 or k141_32_50 | -
SHKK: Shikimate kinase | ATP + Shikimate => ADP + H+ + Shikimate 5-phosphate | cytosol | 2.7.1.71 | k141_15_111 | -
PSCVT: 3-phosphoshikimate 1-carboxyvinyltransferase | Phosphoenolpyruvate + Shikimate 5-phosphate <=> 5-O-(1-Carboxyvinyl)-3-phosphoshikimate + Phosphate | cytosol | 2.5.1.19 | k141_15_111 or k141_15_132 or k141_33_130 | -
CHORS: Chorismate synthase | 5-O-(1-Carboxyvinyl)-3-phosphoshikimate => Chorismate + Phosphate | cytosol | 4.2.3.5 | k141_15_112 | -
ANS: Anthranilate synthase | Chorismate + L-Glutamine => Anthranilate + L-Glutamate + H+ + Pyruvate | cytosol | 4.1.3.27 | k141_15_23 or k141_29_49 or (k141_15_23 and k141_29_49) or (k141_15_23 and k141_33_175) | -
ANPRT: Anthranilate phosphoribosyltransferase | Anthranilate + 5-Phospho-alpha-D-ribose 1-diphosphate => Diphosphate + N-(5-Phospho-D-ribosyl)anthranilate | cytosol | 2.4.2.18 | k141_15_23 or k141_29_49 or k141_33_175 | -
PRAIi: Phosphoribosylanthranilate isomerase (irreversible) | N-(5-Phospho-D-ribosyl)anthranilate => 1-(2-Carboxyphenylamino)-1-deoxy-D-ribulose 5-phosphate | cytosol | 5.3.1.24 | k141_33_65 | -
IGPS: Indole-3-glycerol-phosphate synthase | 1-(2-Carboxyphenylamino)-1-deoxy-D-ribulose 5-phosphate + H+ => C'-(3-Indolyl)-glycerol 3-phosphate + CO2 + H2O | cytosol | 4.1.1.48 | k141_15_22 or k141_29_49 | -
TRPS1: Tryptophan synthase (indoleglycerol phosphate) | C'-(3-Indolyl)-glycerol 3-phosphate + L-Serine => Glyceraldehyde 3-phosphate + H2O + L-Tryptophan | cytosol | 4.2.1.20 | k141_15_21 or k141_15_22 or (k141_15_21 and k141_15_22) | -
TRPS3: Tryptophan synthase (indoleglycerol phosphate) | C'-(3-Indolyl)-glycerol 3-phosphate => Glyceraldehyde 3-phosphate + Indole | cytosol | 4.1.2.8, 4.2.1.20 | k141_15_21 or k141_15_22 or (k141_15_21 and k141_15_22) | -
TRPS2: Tryptophan synthase (indole) | Indole + L-Serine => H2O + L-Tryptophan | cytosol | 4.2.1.122, 4.2.1.20 | k141_15_22 or (k141_15_21 and k141_15_22) | -
PHETA1: Phenylalanine transaminase | 2-Oxoglutarate + L-Phenylalanine <=> L-Glutamate + Phenylpyruvate | cytosol | 2.6.1.1, 2.6.1.5, 2.6.1.57, 2.6.1.9 | k141_14_112 or k141_14_162 or k141_30_12 or k141_32_57 or k141_33_61 | -
TYRTA: Tyrosine transaminase | 2-Oxoglutarate + L-Tyrosine <=> 3-(4-Hydroxyphenyl)pyruvate + L-Glutamate | cytosol | 2.6.1.1, 2.6.1.5, 2.6.1.57, 2.6.1.9 | k141_14_112 or k141_14_162 or k141_30_12 or k141_32_57 or k141_33_61 | -
TYRTAi: Tyrosine transaminase  irreversible | 3-(4-Hydroxyphenyl)pyruvate + L-Glutamate => 2-Oxoglutarate + L-Tyrosine | cytosol | 2.6.1.1, 2.6.1.5, 2.6.1.57, 2.6.1.9 | k141_14_162 | -
CHORM: Chorismate mutase | Chorismate => Prephenate | cytosol | 5.4.99.5 | k141_18_63 | -
PPND: Prephenate dehydrogenase | NAD+ + Prephenate => 3-(4-Hydroxyphenyl)pyruvate + CO2 + NADH | cytosol | 1.3.1.12 | k141_18_63 or k141_33_130 | -
PPNDH: Prephenate dehydratase | H+ + Prephenate => CO2 + H2O + Phenylpyruvate | cytosol | 4.2.1.51, 4.2.1.91 | k141_33_129 | -

Genes: k141_15_23, k141_29_49, k141_33_175, k141_18_63, k141_15_112, k141_6_18, k141_6_19, k141_15_111, k141_15_110, k141_18_76, k141_15_22, k141_14_112, k141_14_162, k141_30_12, k141_32_57, k141_33_61, k141_33_130, k141_33_129, k141_33_65, k141_15_132, k141_32_50, k141_15_21